ecModel (SysBioChalmers/EnzymeConstrained_humanModels): Glycosphingolipid biosynthesis-globo series
Organism: Homo sapiens
15 reactions and 12 genes.

reaction | equation | compartment | EC | gene rule | PMID
HMR_0806No1: (No1) | globotriaosylceramide [lysosome] + UDP-N-acetyl-D-galactosamine [lysosome] + 0.24582 prot_O75752 [extracellular] -> globoside [lysosome] + H+ [lysosome] + UDP [lysosome] | several | - | B3GALNT1 | -
HMR_0801No1: (No1) | LacCer pool [cytosol] + UDP-galactose [cytosol] + 4444.44 prot_Q9NPC4 [extracellular] -> globotriaosylceramide [cytosol] + H+ [cytosol] + UDP [cytosol] | several | - | A4GALT | -
HMR_0803No1: (No1) | globotriaosylceramide [cytosol] + H2O [cytosol] + 2.7778e-11 prot_P06280 [extracellular] -> galactose [cytosol] + LacCer pool [cytosol] | several | - | GLA | -
HMR_0805No1: (No1) | globotriaosylceramide [cytosol] + UDP-N-acetyl-D-galactosamine [cytosol] + 0.24582 prot_O75752 [extracellular] -> globoside [cytosol] + H+ [cytosol] + UDP [cytosol] | several | - | B3GALNT1 | -
arm_HMR_0807: (arm) | globoside + H2O -> pmet_HMR_0807 | cytosol | - | HEXB or HEXD or HEXA | -
HMR_0807No1: (No1) | 2.0032e-07 prot_P07686 [extracellular] + pmet_HMR_0807 [cytosol] -> globotriaosylceramide [cytosol] + N-acetylgalactosamine [cytosol] | several | - | HEXB | -
HMR_0807No2: (No2) | 2.0032e-07 prot_Q8WVB3 [extracellular] + pmet_HMR_0807 [cytosol] -> globotriaosylceramide [cytosol] + N-acetylgalactosamine [cytosol] | several | - | HEXD | -
HMR_0807No3: (No3) | 2.0032e-07 prot_P06865 [extracellular] + pmet_HMR_0807 [cytosol] -> globotriaosylceramide [cytosol] + N-acetylgalactosamine [cytosol] | several | - | HEXA | -
HMR_0809No1: (No1) | globoside [cytosol] + UDP-galactose [cytosol] + 5.4616e-08 prot_Q9Y2C3 [extracellular] -> galactosylgloboside [cytosol] + H+ [cytosol] + UDP [cytosol] | several | - | B3GALT5 | -
arm_HMR_0812: (arm) | CMP-N-acetylneuraminate + galactosylgloboside -> pmet_HMR_0812 | cytosol | - | ST3GAL1 or ST3GAL4 or ST3GAL2 | -
HMR_0812No1: (No1) | 8.6806e-06 prot_Q11201 [extracellular] + pmet_HMR_0812 [cytosol] -> CMP [cytosol] + monosialylgalactosylgloboside [cytosol] | several | - | ST3GAL1 | -
HMR_0812No2: (No2) | 0.00047081 prot_Q11206 [extracellular] + pmet_HMR_0812 [cytosol] -> CMP [cytosol] + monosialylgalactosylgloboside [cytosol] | several | - | ST3GAL4 | -
HMR_0812No3: (No3) | 8.6806e-06 prot_Q16842 [extracellular] + pmet_HMR_0812 [cytosol] -> CMP [cytosol] + monosialylgalactosylgloboside [cytosol] | several | - | ST3GAL2 | -
HMR_0810No1: (No1) | globoside [cytosol] + UDP-N-acetyl-D-galactosamine [cytosol] + 8.0051e-05 prot_Q8N5D6 [extracellular] -> H+ [cytosol] + IV3GalNAca-Gb4Cer [cytosol] + UDP [cytosol] | several | - | GBGT1 | -
HMR_0811No1: (No1) | H2O [cytosol] + IV3GalNAca-Gb4Cer [cytosol] + 1.7042e-05 prot_P17050 [extracellular] -> globoside [cytosol] + N-acetylgalactosamine [cytosol] | several | - | NAGA | -

Genes: A4GALT, GLA, B3GALNT1, HEXB, HEXD, HEXA, B3GALT5, GBGT1, NAGA, ST3GAL1, ST3GAL4, ST3GAL2